One subsystem of Path2Models BMID000000142216, a genome-scale metabolic model of Streptomyces davawensis JCM 4913: 31 reactions and 55 genes.
The model assigns no subsystems; reactions are grouped by the KEGG pathway of their KEGG reaction, so a group may be only a fragment of its pathway. Arrows are two-way because the pipeline did not curate directions.

1. alpha-D-Glucose 6-phosphate ketol-isomerase, EC 5.3.1.9
   beta-D-fructofuranose 6-phosphate(2-) <-> alpha-D-glucose 6-phosphate(2-)  (intracellular)
   Genes: BN159_1810 or BN159_6541

2. alpha-D-Glucose 1-phosphate 1,6-phosphomutase, EC 5.4.2.10, 5.4.2.2, 5.4.2.5, 5.4.2.6, 5.4.2.8
   alpha-D-glucose 6-phosphate(2-) <-> alpha-D-glucose 1-phosphate(2-)  (intracellular)
   Genes: BN159_1225

3. UTP:alpha-D-glucose-1-phosphate uridylyltransferase, EC 2.7.7.9
   H(+) + diphosphate(3-) + UDP-D-glucose(2-) <-> H(+) + UTP (3-) + alpha-D-glucose 1-phosphate(2-)  (intracellular)
   Genes: BN159_5086

4. ATP:alpha-D-glucose-1-phosphate adenylyltransferase, EC 2.7.7.27
   H(+) + ATP + alpha-D-glucose 1-phosphate(2-) <-> diphosphate(3-) + ADP-D-glucose  (intracellular)
   Genes: BN159_1472

5. ADP-glucose:1,4-alpha-D-glucan 4-alpha-D-glucosyltransferase, EC 2.4.1.21
   linear maltodextrin + ADP <-> ADP-D-glucose + linear maltodextrin  (intracellular)
   Genes: BN159_1473

6. 1,4-alpha-D-Glucan:1,4-alpha-D-glucan 6-alpha-D-(1,4-alpha-D-glucano)-transferase, EC 2.4.1.18
   linear maltodextrin <-> starch  (intracellular)
   Genes: BN159_2963 or BN159_8319

7. 1,4-alpha-D-Glucan glucanohydrolase, EC 3.2.1.1
   starch <-> starch + H2O  (intracellular)
   Genes: BN159_2961 or BN159_6199 or BN159_6200 or BN159_8321

8. 1,4-alpha-D-Glucan:orthophosphate alpha-D-glucosyltransferase, EC 2.4.1.1
   linear maltodextrin + alpha-D-glucose 1-phosphate(2-) <-> starch + phosphate  (intracellular)
   Genes: BN159_2958

9. R09995
   alpha,alpha-trehalose <-> starch  (intracellular)
   Genes: BN159_2260 or BN159_2261 or BN159_2266 or BN159_2952 or BN159_8325

10. 1,4-alpha-D-Glucan:1,4-alpha-D-glucan 4-alpha-D-glycosyltransferase, EC 2.4.1.25
   maltose <-> D-glucopyranose + linear maltodextrin  (intracellular)
   Genes: BN159_5631 or BN159_2546 or BN159_4343 or BN159_6198 or BN159_6546 or BN159_7200

11. alpha-maltose 1-phosphate:(1->4)-alpha-D-glucan 4-alpha-D-maltosyltransferase, EC 2.4.99.16
   linear maltodextrin + phosphate <-> alpha-maltose 1-phosphate + linear maltodextrin  (intracellular)
   Genes: BN159_2960 or BN159_8322

12. ATP:alpha-maltose 1-phosphotransferase, EC 2.7.1.175
   H(+) + alpha-maltose 1-phosphate + ADP <-> maltose + ATP  (intracellular)
   Genes: BN159_2962 or BN159_8320

13. maltose glucohydrolase, EC 3.2.1.20
   maltose + H2O <-> 2 alpha-D-glucose  (intracellular)
   Genes: BN159_2546 or BN159_4343 or BN159_6198 or BN159_6546 or BN159_7200 or BN159_5631

14. ATP:alpha-D-glucose 6-phosphotransferase, EC 2.7.1.1, 2.7.1.2
   H(+) + alpha-D-glucose 6-phosphate(2-) + ADP <-> ATP + alpha-D-glucose  (intracellular)
   Genes: BN159_2040 or BN159_4879 or BN159_6308 or BN159_7842 or BN159_3341

15. sucrose alpha-glucohydrolase, EC 3.2.1.20, 3.2.1.21, 3.2.1.22, 3.2.1.26, 3.2.1.48
   sucrose + H2O <-> beta-D-fructofuranose + alpha-D-glucose  (intracellular)
   Genes: BN159_2546 or BN159_4343 or BN159_6198 or BN159_6546 or BN159_7200 or BN159_0194 or BN159_8344

16. D-Glucoside glucohydrolase, EC 3.2.1.21
   H2O + D-glucoside <-> a primary alcohol + alpha-D-glucose  (intracellular)
   Genes: BN159_0566 or BN159_2747 or BN159_2867 or BN159_3667 or BN159_5960 or BN159_7281

17. alpha-D-Glucose 6-phosphate phosphohydrolase, EC 3.1.3.9
   H2O + alpha-D-glucose 6-phosphate(2-) <-> phosphate + alpha-D-glucose  (intracellular)
   Genes: BN159_2040 or BN159_3341 or BN159_4879 or BN159_6308 or BN159_7842

18. ATP:D-fructose 6-phosphotransferase, EC 2.7.1.1, 2.7.1.4
   H(+) + ADP + beta-D-fructofuranose 6-phosphate(2-) <-> beta-D-fructofuranose + ATP  (intracellular)
   Genes: BN159_6526

19. Sucrose 6-phosphate fructohydrolase, EC 3.2.1.26, 3.2.1.-
   H2O + Sucrose 6-phosphate <-> beta-D-fructofuranose + alpha-D-glucose 6-phosphate(2-)  (intracellular)
   Genes: BN159_0194 or BN159_8344

20. UDPglucose:D-glucose-6-phosphate 1-alpha-D-glucosyltransferase, EC 2.4.1.15
   H(+) + UDP + alpha,alpha-trehalose 6-phosphate(2-) <-> alpha-D-glucose 6-phosphate(2-) + UDP-D-glucose(2-)  (intracellular)
   Genes: BN159_4883

21. UDP-glucose:NAD+ 6-oxidoreductase, EC 1.1.1.22
   H2O + UDP-D-glucose(2-) + 2 NAD(+) <-> 3 H(+) + 2 NADH(2-) + UDP-alpha-D-glucuronate(3-)  (intracellular)
   Genes: BN159_0695 or BN159_5239

22. Protein-N(pai)-phosphohistidine:sugar N(pai)-phosphotransferase, EC 2.7.1.69
   2 H(+) + maltose 6'-phosphate(2-) + Protein histidine <-> maltose + Protein N(pi)-phospho-L-histidine  (intracellular)
   Genes: BN159_7204

23. R02780, EC 2.7.1.69
   2 H(+) + alpha,alpha-trehalose 6-phosphate(2-) + Protein histidine <-> alpha,alpha-trehalose + Protein N(pi)-phospho-L-histidine  (intracellular)
   Genes: BN159_7204

24. Trehalose-6-phosphate phosphohydrolase, EC 3.1.3.12
   H2O + alpha,alpha-trehalose 6-phosphate(2-) <-> alpha,alpha-trehalose + phosphate  (intracellular)
   Genes: BN159_4882

25. Maltose alpha-D-glucosylmutase, EC 5.4.99.16, 5.4.99.6
   alpha,alpha-trehalose <-> maltose  (intracellular)
   Genes: BN159_2961 or BN159_8321

26. Pectin pectylhydrolase, EC 3.1.1.11
   H2O + a pectin <-> methanol + Pectate  (intracellular)
   Genes: BN159_6623 or BN159_6624

27. 1,4-beta-D-Glucan glucohydrolase, EC 3.2.1.21
   H2O + Cellulose <-> beta-D-glucose + Cellulose  (intracellular)
   Genes: BN159_0566 or BN159_2747 or BN159_2867 or BN159_3667 or BN159_5960 or BN159_7281

28. cellobiose glucohydrolase, EC 3.2.1.21
   H2O + cellobiose <-> 2 beta-D-glucose  (intracellular)
   Genes: BN159_0566 or BN159_2747 or BN159_2867 or BN159_3667 or BN159_5960 or BN159_7281

29. 1,4-(1,3;1,4)-beta-D-Glucan 4-glucanohydrolase, EC 3.2.1.4, 3.2.1.91
   H2O + Cellulose <-> cellobiose + Cellulose  (intracellular)
   Genes: BN159_1272 or BN159_2998 or BN159_5433 or BN159_7136

30. D-xylose xylohydrolase, EC 3.2.1.37
   H2O + 1,4-beta-D-Xylan <-> D-xylose + 1,4-beta-D-Xylan  (intracellular)
   Genes: BN159_2415

31. 2,6-beta-D-Fructan fructanohydrolase, EC 3.2.1.65
   H2O + Levan <-> Levan  (intracellular)
   Genes: BN159_8348

Subsystem: Starch and sucrose metabolism